# De Novo Triacylglycerol Biosynthesis TG(10:0/22:0/18:0) (SMP0026736, PW027611)

Organism: Homo sapiens
Category: Metabolite Pathway / Metabolic

## Description
A triglyceride (TG, triacylglycerol, TAG, or triacylglyceride) is an ester derived from glycerol and three fatty acids. Triglycerides are the main constituents of body fat in humans and other animals, as well as vegetable fat. They are also present in the blood to enable the bidirectional transference of adipose fat and blood glucose from the liver, and are a major component of human skin oils. (Wikipedia) De novo biosynthesis of triglycerides is also known as the phosphatidic acid pathway, and it is mainly associated with the liver and adipose tissue. All membrane-localized enzymes are coloured dark green in the image. First, dihydroxyacetone phosphate (or glycerone phosphate) from glycolysis is used by the cytosolic enzyme glycerol-3-phosphate dehydrogenase [NAD(+)] to synthesize sn-glycerol 3-phosphate. Second, the mitochondrial outer membrane enzyme glycerol-3-phosphate acyltransferase esterifies an acyl-group to the sn-1 position of sn-glycerol 3-phosphate to form 1-acyl-sn-glycerol 3-phosphate (lysophosphatidic acid or LPA). The next three steps are localized to the endoplasmic reticulum membrane. The enzyme 1-acyl-sn-glycerol-3-phosphate acyltransferase converts LPA into phosphatidic acid (1,2-diacyl-sn-glycerol 3-phosphate) by esterifying an acyl-group to the sn-2 position of the glycerol backbone. Next, magnesium-dependent phosphatidate phosphatase catalyzes the conversion of phosphatidic acid into diacylglycerol. Last, the enzyme diacylglycerol O-acyltransferase synthesizes triacylglycerol from diacylglycerol and a fatty acyl-CoA.

## Reactions and transport
1. NADH + Dihydroxyacetone phosphate + Hydrogen Ion => NAD + Glycerol 3-phosphate; catalysed by Glycerol-3-phosphate dehydrogenase [NAD(+)], cytoplasmic (GPD1)
2. Decanoyl-CoA + Glycerol 3-phosphate => Coenzyme A + LPA(10:0/0:0); catalysed by Glycerol-3-phosphate acyltransferase 1, mitochondrial (GPAM)
3. LPA(10:0/0:0) + Docosanoyl-CoA => Coenzyme A + PA(10:0/22:0); catalysed by 1-acyl-sn-glycerol-3-phosphate acyltransferase alpha (AGPAT1)
4. Water + PA(10:0/22:0) => DG(10:0/22:0/0:0) + Phosphate; catalysed by Phosphatidate phosphatase LPIN1 (LPIN1)
5. Stearoyl-CoA + DG(10:0/22:0/0:0) => Coenzyme A + TG(10:0/22:0/18:0); catalysed by Diacylglycerol O-acyltransferase 1 (DGAT1)

## Linked pathways
Glycolysis via Dihydroxyacetone phosphate

## Proteins
Glycerol-3-phosphate acyltransferase 1, mitochondrial (GPAM, Q9HCL2); Glycerol-3-phosphate dehydrogenase [NAD(+)], cytoplasmic (GPD1, P21695); 1-acyl-sn-glycerol-3-phosphate acyltransferase alpha (AGPAT1, Q99943); Diacylglycerol O-acyltransferase 1 (DGAT1, O75907); Phosphatidate phosphatase LPIN1 (LPIN1, Q14693)

## Metabolites
Coenzyme A; DG(10:0/22:0/0:0); Decanoyl-CoA; Dihydroxyacetone phosphate; Docosanoyl-CoA; Glycerol 3-phosphate; Hydrogen Ion; LPA(10:0/0:0); NAD; NADH; PA(10:0/22:0); Phosphate; Stearoyl-CoA; TG(10:0/22:0/18:0); Water

## References
PMID 18238778, PMID 21873652, PMID 16214399, PMID 8944226, PMID 24549054, PMID 7772607, PMID 14702039, PMID 17974005